Cardiolipin Biosynthesis CL(a-13:0/i-17:0/23:0/25:0) (PW469342)

Organism: Homo sapiens
Category: Metabolic

Summary
Cardiolipin (CL) is an important component of the inner mitochondrial membrane where it constitutes about 20% of the total lipid composition. It is essential for the optimal function of numerous enzymes that are involved in mitochondrial energy metabolism (Wikipedia). Cardiolipin biosynthesis occurs mainly in the mitochondria, but there also exists an alternative synthesis route for CDP-diacylglycerol that takes place in the endoplasmic reticulum. This second route may supplement this pathway. All membrane-localized enzymes are coloured dark green in the image. First, dihydroxyacetone phosphate (or glycerone phosphate) from glycolysis is used by the cytosolic enzyme glycerol-3-phosphate dehydrogenase [NAD(+)] to synthesize sn-glycerol 3-phosphate. Second, the mitochondrial outer membrane enzyme glycerol-3-phosphate acyltransferase esterifies an acyl-group to the sn-1 position of sn-glycerol 3-phosphate to form 1-acyl-sn-glycerol 3-phosphate (lysophosphatidic acid or LPA). Third, the enzyme 1-acyl-sn-glycerol-3-phosphate acyltransferase converts LPA into phosphatidic acid (PA or 1,2-diacyl-sn-glycerol 3-phosphate) by esterifying an acyl-group to the sn-2 position of the glycerol backbone. PA is then transferred to the inner mitochondrial membrane to continue cardiolipin synthesis. Fourth, magnesium-dependent phosphatidate cytidylyltransferase catalyzes the conversion of PA into CDP-diacylglycerol. Fifth, CDP-diacylglycerol--glycerol-3-phosphate 3-phosphatidyltransferase synthesizes phosphatidylglycerophosphate (PGP). Sixth, phosphatidylglycerophosphatase and protein-tyrosine phosphatase dephosphorylates PGP to form phosphatidylglycerol (PG). Last, cardiolipin synthase catalyzes the synthesis of cardiolipin by transferring a phosphatidyl group from a second CDP-diacylglycerol to PG. It requires a divalent metal cation cofactor.

Proteins
Glycerol-3-phosphate dehydrogenase [NAD(+)], cytoplasmic (GPD1, P21695); 1-Acyl-sn-glycerol-3-phosphate acyltransferase epsilon (AGPAT5, Q9NUQ2); Phosphatidate cytidylyltransferase 2 (CDS2, O95674); CDP-diacylglycerol--glycerol-3-phosphate 3-phosphatidyltransferase, mitochondrial (PGS1, Q32NB8); Phosphatidylglycerophosphatase and protein-tyrosine phosphatase 1 (PTPMT1, Q8WUK0); Cardiolipin synthase (CRLS1, Q9UJA2); Glycerol-3-phosphate acyltransferase

Genes in the diagram
GPAM

Metabolites
Anteisotridecanoyl-CoA; CDP-DG(a-13:0/i-17:0); Coenzyme A; Cytidine monophosphate; Cytidine triphosphate; Dihydroxyacetone phosphate; Glycerol 3-phosphate; Hydrogen Ion; Isoheptadecanoyl-CoA; LysoPA(a-13:0/0:0); NAD; NADH; PA(a-13:0/i-17:0); PG(16:0/16:0); PGP(a-13:0/i-17:0); Phosphate; Pyrophosphate; Water

Reactions among these elements
1. Dihydroxyacetone phosphate + NADH => Glycerol 3-phosphate + NAD; enzyme: Glycerol-3-phosphate dehydrogenase [NAD(+)], cytoplasmic (GPD1)
2. Anteisotridecanoyl-CoA + Glycerol 3-phosphate => Coenzyme A + LysoPA(a-13:0/0:0); enzyme: Glycerol-3-phosphate acyltransferase (GPAM)
3. LysoPA(a-13:0/0:0) + Isoheptadecanoyl-CoA => PA(a-13:0/i-17:0) + Coenzyme A; enzyme: 1-Acyl-sn-glycerol-3-phosphate acyltransferase epsilon (AGPAT5)
4. Cytidine triphosphate + PA(a-13:0/i-17:0) => Pyrophosphate + CDP-DG(a-13:0/i-17:0); enzyme: Phosphatidate cytidylyltransferase 2 (CDS2)
5. CDP-DG(a-13:0/i-17:0) + Glycerol 3-phosphate => PGP(a-13:0/i-17:0) + Cytidine monophosphate; enzyme: CDP-diacylglycerol--glycerol-3-phosphate 3-phosphatidyltransferase, mitochondrial (PGS1)

References
PMID 16678169, PMID 21173190, PMID 22409430, PMID 16460752